AGORA2 Citrobacter sp L17: Tryptophan metabolism
Organism: Citrobacter sp L17
10 reactions and 11 genes.

1. Acetyl Coenzyme A C-Acetyltransferase (ACACT1r), EC 2.3.1.9
   2 Acetyl-CoA ⇌ Acetoacetyl-CoA + CoA  (cytosol)
   Genes: (B397_RS09680 or B397_RS18515 or B397_RS12955) or (B397_RS09680 or B397_RS23200 or B397_RS15190 or B397_RS18515 or B397_RS12955)

2. anthranilate synthase (ANS), EC 4.1.3.27
   chorismate + L-glutamine → anthranilate + L-glutamate + H+ + Pyruvate  (cytosol)
   Genes: B397_RS17615 and B397_RS17610

3. anthranilate phosphoribosyltransferase (ANPRT), EC 2.4.2.18
   anthranilate + 5-Phospho-alpha-D-ribose 1-diphosphate → Diphosphate + N-(5-Phospho-D-ribosyl)anthranilate  (cytosol)
   Genes: B397_RS17610

4. phosphoribosylanthranilate isomerase (PRAI), EC 5.3.1.24
   N-(5-Phospho-D-ribosyl)anthranilate ⇌ 1-(2-Carboxyphenylamino)-1-deoxy-D-ribulose 5-phosphate  (cytosol)
   Genes: B397_RS17605

5. indole-3-glycerol-phosphate synthase (IGPS), EC 4.1.1.48
   1-(2-Carboxyphenylamino)-1-deoxy-D-ribulose 5-phosphate + H+ → C-(3-Indolyl)-glycerol 3-phosphate + CO2 + H2O  (cytosol)
   Genes: B397_RS17605

6. tryptophan synthase (indoleglycerol phosphate) (TRPS1), EC 4.2.1.20
   C-(3-Indolyl)-glycerol 3-phosphate + L-serine → Glyceraldehyde 3-phosphate + H2O + L-tryptophan  (cytosol)
   Genes: B397_RS17600 and B397_RS17595

7. (1S,2R)-1-C-(indol-3-yl)glycerol 3-phosphate (TRPS3r), EC 4.2.1.20
   C-(3-Indolyl)-glycerol 3-phosphate ⇌ Glyceraldehyde 3-phosphate + Indole  (cytosol)
   Genes: B397_RS17600 and B397_RS17595

8. tryptophan synthase (indole) (TRPS2), EC 4.2.1.122, 4.2.1.20
   Indole + L-serine → H2O + L-tryptophan  (cytosol)
   Genes: B397_RS17600 and B397_RS17595

9. Tryptophanase (L-tryptophan) irreversible (TRPAS2i)
   H2O + L-tryptophan → Indole + Ammonium + Pyruvate  (cytosol)
   Genes: B397_RS18650

10. anthranilate synthase 2 (ANS2), EC 4.1.3.27
   chorismate + Ammonium → anthranilate + H2O + H+ + Pyruvate  (cytosol)
   Genes: B397_RS17610 and B397_RS17615